Starch and sucrose metabolism in Saccharomyces cerevisiae S288C
Subsystem of The Consensus Genome-Scale Metabolic Model of Yeast (hongzhonglu/digital_cell_course), a genome-scale metabolic model of Saccharomyces cerevisiae S288C. It holds 11 reactions and 24 genes.

- UDP-D-glucose [cytoplasm] → (1->3)-beta-D-glucan [cell envelope] + H+ [cytoplasm] + UDP [cytoplasm]. 1,3-beta-glucan synthase (EC 2.4.1.34), encoded by (RHO1 and FKS1) or (RHO1 and GSC2) or (RHO1 and FKS3). PMID 7649185. MetaNetX ID curated (PR #220)
- UDP-D-glucose [cytoplasm] → (1->6)-beta-D-glucan [cell envelope] + H+ [cytoplasm] + UDP [cytoplasm]. 1,6-beta-glucan synthase, encoded by SKN1 or KRE6. PMID 8321211.
- H2O + trehalose → 2 D-glucose in the vacuole. alpha,alpha-trehalase (EC 3.2.1.28), encoded by ATH1 or NTH2.
- D-glucose 6-phosphate + UDP-D-glucose → alpha,alpha-trehalose 6-phosphate + H+ + UDP in the cytoplasm. alpha,alpha-trehalose-phosphate synthase (UDP-forming) (EC 2.4.1.15, 3.1.3.12), encoded by (TPS1 and TPS2 and TSL1) or (TPS1 and TPS2 and TPS3). PMID 21623372. MetaNetX ID curated (PR #220)
- alpha,alpha-trehalose 6-phosphate + H2O → phosphate + trehalose in the cytoplasm. trehalose-phosphatase (EC 2.4.1.15, 3.1.3.12), encoded by (TPS1 and TPS2 and TSL1) or (TPS1 and TPS2 and TPS3). PMID 21623372.
- H2O + trehalose → 2 D-glucose in the cytoplasm. alpha,alpha-trehalase (EC 3.2.1.28), encoded by NTH1. PMID 8764988.
- (1->3)-beta-D-glucan + H2O → D-glucose in the extracellular. exo-1,3-beta-glucan glucohydrase (EC 3.2.1.58, 3.2.1.6), encoded by EXG2 or BGL2 or EXG1 or DSE4 or SPR1. PMID 8458852.
- UDP-D-glucose → glycogen + H+ + UDP in the cytoplasm. glycogen (starch) synthase (EC 2.4.1.11, 2.4.1.186), encoded by (GSY1 and GLG2) or (GSY1 and GLG1) or (GLG2 and GSY2) or (GLG1 and GSY2). PMID 8900126. MetaNetX ID curated (PR #220) | model.S(610,399) curated (PR #222)
- glycogen + phosphate → D-glucose 1-phosphate in the cytoplasm. glycogen phosphorylase (EC 2.4.1.1), encoded by GPH1.
- H2O + sucrose → D-fructose + D-glucose in the extracellular. sucrose hydrolyzing enzyme (EC 3.2.1.26), encoded by SUC2.
- H2O + 6-O-alpha-D-glucopyranosyl-D-fructofuranose → D-fructose + D-glucose in the cytoplasm. alpha-glucosidase (EC 3.2.1.20), no gene assigned. added after the Biolog update (PR #149); sabiork:11700;6-O-alpha-D-glucopyranosyl-D-fructofuranose_C Source